Cationic antimicrobial peptide (CAMP) resistance - Shigella flexneri 8401 (serotype 5b)
KEGG pathway sfv01503
Organism: Shigella flexneri 8401 (serotype 5b) (Prokaryotes > Bacteria > Enterobacteria > Shigella)
Derived from the reference map by orthology, which does not show that the pathway is active here.
Class: Human Diseases > Drug resistance: antimicrobial

Interactions and regulation (reference wiring, genes placed by orthology)
* C18G peptide activates phoQ.
* phoQ activates phoP.
* phoP induces expression of crcA, SFV_2323 [arnB], SFV_2324 [arnC], SFV_2325 [arnA], SFV_2326 [arnD], SFV_2327 [arnT], SFV_2328 [arnE] and SFV_2329 [arnF].
* basS activates basR.
* basR induces expression of SFV_2323 [arnB], SFV_2324 [arnC], SFV_2325 [arnA], SFV_2326 [arnD], SFV_2327 [arnT], SFV_2328 [arnE], SFV_2329 [arnF] and yjdB.
* sapA binds sapB.
* sapD binds sapB.
* sapF binds sapC.
* cutF activates cpxA.
* cpxA activates cpxR.
* cpxR induces expression of amiA/amiB/SFV_2895 [amiABC], ybiS group (ybiS, ycfS, ynhG, erfK), htrA, dsbA, ppiA and marA.
* marA induces expression of acrA, acrB and tolC.
* acrA binds acrB.
* The complex of acrA + acrB binds tolC.
* lpxA activates KDO2-lipid A.

Genes
* phoQ (SFV_1164): sensor protein PhoQ [K07637; EC 2.7.13.3]
* phoP (SFV_1165): transcriptional regulatory protein [K07660]
* yhjW (SFV_3541): conserved hypothetical protein [K12975; EC 2.7.8.42]
* crcA (SFV_0703): conserved hypothetical protein [K12973; EC 2.3.1.251]
* SFV_2323: putative enzyme [K07806; EC 2.6.1.87]
* SFV_2324: putative sugar transferase [K10012; EC 2.4.2.53]
* SFV_2325: putative transformylase [K10011; EC 2.1.2.13, 1.1.1.305]
* SFV_2326: conserved hypothetical protein [K13014; EC 3.5.1.-]
* SFV_2327: conserved hypothetical protein [K07264; EC 2.4.2.43]
* SFV_2328: sucrose-6 phosphate hydrolase [K12962]
* SFV_2329: putative transport/receptor protein [K12963]
* basS (SFV_4118): sensor protein for basR [K07643; EC 2.7.13.3]
* basR (SFV_4117): Transcriptional Regulatory protein basR/pmrA [K07771]
* yjdB (SFV_4116): conserved hypothetical protein [K03760; EC 2.7.8.43]
* sapA (SFV_1308): peptide transport periplasmic protein [K19226]
* sapB (SFV_1307): peptide transport permease protein [K19227]
* sapC (SFV_1306): peptide transport permease protein [K19228]
* sapD (SFV_1305): putative ATP-binding protein of peptide transport system [K19229]
* sapF (SFV_1304): putative ATP-binding protein of peptide transport system [K19230]
* cutF (SFV_0176): copper homeostasis protein (lipoprotein) [K06079]
* cpxA (SFV_3582): two-component sensor protein [K07640; EC 2.7.13.3]
* cpxR (SFV_3581): transcriptional regulator in 2-component system [K07662]
* amiA (SFV_2487): N-acetylmuramoyl-l-alanine amidase I [K01448; EC 3.5.1.28]
* SFV_2895: putative amidase [K01448; EC 3.5.1.28]
* amiB (SFV_4327): N-acetylmuramoyl-L-alanine amidase amiB precursor [K01448; EC 3.5.1.28]
* ybiS (SFV_0802): conserved hypothetical protein [K19236]
* ycfS (SFV_1133): conserved hypothetical protein [K19236]
* ynhG (SFV_1701): conserved hypothetical protein [K19236]
* erfK (SFV_2062): conserved hypothetical protein [K19236]
* htrA (SFV_0146): periplasmic serine protease Do [K04771; EC 3.4.21.107]
* dsbA (SFV_3641): Thiol:disulfide interchange protein dsbA precursor [K03673; EC 1.8.4.15]
* ppiA (SFV_3369): peptidyl-prolyl cis-trans isomerase A [K03767; EC 5.2.1.8]
* marA (SFV_1591): multiple antibiotic resistance [K13632]
* acrA (SFV_0436): acridine efflux pump [K03585]
* acrB (SFV_0435): acridine efflux pump [K18138]
* tolC (SFV_3080): outer membrane channel precursor protein [K12340]
* lpxA (SFV_0164): UDP-N-acetylglucosamine acetyltransferase [K00677; EC 2.3.1.129]
